Pathway: Citrate cycle (TCA cycle) - Bifidobacterium breve JCM 7017
KEGG pathway bbrj00020
Organism: Bifidobacterium breve JCM 7017 (Prokaryotes > Bacteria > Actinomycetota > Bifidobacterium)
Derived from the reference map by orthology, which does not show that the pathway is active here.
Class: Metabolism > Carbohydrate metabolism

## Citrate cycle, first carbon oxidation, oxaloacetate => 2-oxoglutarate (module M00010, complete in this genome)
1) Oxaloacetate + Acetyl-CoA <=> Citrate. Citrate + CoA <=> Acetyl-CoA + H2O + Oxaloacetate (R00351, EC 2.3.3.1). Catalysed by citrate synthase: B7017_1651.
2) Citrate <=> Isocitrate. Citrate <=> cis-Aconitate + H2O (R01325, EC 4.2.1.3). Catalysed by aconitate hydratase: B7017_1166. Then: Isocitrate <=> cis-Aconitate + H2O (R01900, EC 4.2.1.3). Catalysed by aconitate hydratase: B7017_1166. Alternatively: Citrate <=> Isocitrate (R01324, EC 4.2.1.3). Catalysed by aconitate hydratase: B7017_1166.
3) Isocitrate => 2-Oxoglutarate. Isocitrate + NADP+ <=> Oxalosuccinate + NADPH + H+ (R01899, EC 1.1.1.42). Catalysed by isocitrate dehydrogenase: B7017_1079. Then: Oxalosuccinate <=> 2-Oxoglutarate + CO2 (R00268, EC 1.1.1.42). Catalysed by isocitrate dehydrogenase: B7017_1079. Alternatively: Isocitrate + NADP+ <=> 2-Oxoglutarate + CO2 + NADPH + H+ (R00267, EC 1.1.1.42). Catalysed by isocitrate dehydrogenase: B7017_1079.

## Citrate cycle (TCA cycle, Krebs cycle) (module M00009, partly present)
1) Acetyl-CoA + Oxaloacetate <=> Citrate. Reaction R00351 (B7017_1651), as in step 1 of module M00010.
2) Citrate <=> Isocitrate. Reaction R01325 (B7017_1166), as in step 2 of module M00010. Then: Reaction R01900 (B7017_1166), as in step 2 of module M00010. Alternatively: Reaction R01324 (B7017_1166), as in step 2 of module M00010.
3) Isocitrate => 2-Oxoglutarate. Reaction R01899 (B7017_1079), as in step 3 of module M00010. Then: Reaction R00268 (B7017_1079), as in step 3 of module M00010. Alternatively: Reaction R00267 (B7017_1079), as in step 3 of module M00010.
4) 2-Oxoglutarate + Enzyme N6-(lipoyl)lysine => [Dihydrolipoyllysine-residue succinyltransferase] S-succinyldihydrolipoyllysine. Reaction R00621 then R03316 or R01700. No gene is listed for this step.
5) [Dihydrolipoyllysine-residue succinyltransferase] S-succinyldihydrolipoyllysine <=> Succinyl-CoA + Enzyme N6-(dihydrolipoyl)lysine. Reaction R02570. No gene is listed for this step.
6) Enzyme N6-(dihydrolipoyl)lysine <=> Enzyme N6-(lipoyl)lysine. Enzyme N6-(dihydrolipoyl)lysine + NAD+ <=> Enzyme N6-(lipoyl)lysine + NADH + H+ (R07618, EC 1.8.1.4). Catalysed by dihydrolipoyl dehydrogenase: B7017_0634.
7) Succinyl-CoA <=> Succinate. ATP + Succinate + CoA <=> ADP + Orthophosphate + Succinyl-CoA (R00405, EC 6.2.1.5). Catalysed by succinyl-CoA synthetase alpha subunit: B7017_0972; succinyl-CoA synthetase beta subunit: B7017_0973.
8) Succinate <=> Fumarate. Quinone + Succinate <=> Hydroquinone + Fumarate (R02164, EC 1.3.5.1). Catalysed by succinate dehydrogenase flavoprotein subunit: B7017_0776; succinate dehydrogenase iron-sulfur subunit: B7017_0775.
9) Fumarate <=> (S)-Malate. Reaction R01082. No gene is listed for this step.
10) (S)-Malate => Oxaloacetate. Reaction R00342 or R00361. No gene is listed for this step.

## Modules complete in this genome
Citrate cycle, first carbon oxidation, oxaloacetate => 2-oxoglutarate (M00010)
